One subsystem of AGORA2 Ruminococcaceae nov ERR2221397, a genome-scale metabolic model of Ruminococcaceae nov ERR2221397, version 2.01: 156 reactions and 13 genes (part 2 of 2).

reaction | equation | compartment | EC | gene rule | PMID
CDP-diacylglycerol synthetase (n-C14:1) | CTP + H+ + 1,2-ditetradec-7-enoyl-sn-glycerol 3-phosphate → CDP-1,2-ditetradec-7-enoylglycerol + Diphosphate | cytosol | 2.7.7.41 | ERR2221397.contigs.RAST.CDS.852 | -
Phosphatidylglycerol synthase (n-C14:1) | CDP-1,2-ditetradec-7-enoylglycerol + Glycerol 3-phosphate → CMP + H+ + Phosphatidylglycerophosphate (ditetradec-7-enoyl, n-C14:1) | cytosol | 2.7.8.5 | ERR2221397.contigs.RAST.CDS.1683 | -
phosphatidylglycerol phosphate phosphatase (n-C14:1) | H2O + Phosphatidylglycerophosphate (ditetradec-7-enoyl, n-C14:1) → Phosphatidylglycerol (ditetradec-7-enoyl, n-C14:1) + phosphate | cytosol | 3.1.3.27 | ERR2221397.contigs.RAST.CDS.1941 | -
diacylglycerol kinase (n-C16:0) | 1,2-Diacyl-sn-glycerol (dihexadecanoyl, n-C16:0) + ATP → ADP + H+ + 1,2-dihexadecanoyl-sn-glycerol 3-phosphate | cytosol | 2.7.1.107 | ERR2221397.contigs.RAST.CDS.2271 | -
diacylglycerol kinase (n-C16:1) | 1,2-Diacyl-sn-glycerol (dihexadec-9-enoyl, n-C16:1) + ATP → ADP + H+ + 1,2-dihexadec-9-enoyl-sn-glycerol 3-phosphate | cytosol | 2.7.1.107 | ERR2221397.contigs.RAST.CDS.2271 | -
CDP-diacylglycerol synthetase (n-C16:1) | CTP + H+ + 1,2-dihexadec-9-enoyl-sn-glycerol 3-phosphate → CDP-1,2-dihexadec-9-enoylglycerol + Diphosphate | cytosol | 2.7.7.41 | ERR2221397.contigs.RAST.CDS.852 | -
Phosphatidylglycerol synthase (n-C16:1) | CDP-1,2-dihexadec-9-enoylglycerol + Glycerol 3-phosphate → CMP + H+ + Phosphatidylglycerophosphate (dihexadec-9-enoyl, n-C16:1) | cytosol | 2.7.8.5 | ERR2221397.contigs.RAST.CDS.1683 | -
phosphatidylglycerol phosphate phosphatase (n-C16:1) | H2O + Phosphatidylglycerophosphate (dihexadec-9-enoyl, n-C16:1) → Phosphatidylglycerol (dihexadec-9-enoyl, n-C16:1) + phosphate | cytosol | 3.1.3.27 | ERR2221397.contigs.RAST.CDS.1941 | -
diacylglycerol kinase (n-C18:0) | 1,2-Diacyl-sn-glycerol (dioctadecanoyl, n-C18:0) + ATP → ADP + H+ + 1,2-dioctadecanoyl-sn-glycerol 3-phosphate | cytosol | 2.7.1.107 | ERR2221397.contigs.RAST.CDS.2271 | -
diacylglycerol kinase (n-C18:1) | 1,2-Diacyl-sn-glycerol (dioctadec-11-enoyl, n-C18:1) + ATP → ADP + H+ + 1,2-dioctadec-11-enoyl-sn-glycerol 3-phosphate | cytosol | 2.7.1.107 | ERR2221397.contigs.RAST.CDS.2271 | -
CDP-diacylglycerol synthetase (n-C18:1) | CTP + H+ + 1,2-dioctadec-11-enoyl-sn-glycerol 3-phosphate → CDP-1,2-dioctadec-11-enoylglycerol + Diphosphate | cytosol | 2.7.7.41 | ERR2221397.contigs.RAST.CDS.852 | -
Phosphatidylglycerol synthase (n-C18:1) | CDP-1,2-dioctadec-11-enoylglycerol + Glycerol 3-phosphate → CMP + H+ + Phosphatidylglycerophosphate (dioctadec-11-enoyl, n-C18:1) | cytosol | 2.7.8.5 | ERR2221397.contigs.RAST.CDS.1683 | -
phosphatidylglycerol phosphate phosphatase (n-C18:1) | H2O + Phosphatidylglycerophosphate (dioctadec-11-enoyl, n-C18:1) → Phosphatidylglycerol (dioctadec-11-enoyl, n-C18:1) + phosphate | cytosol | 3.1.3.27 | ERR2221397.contigs.RAST.CDS.1941 | -
Glycerophosphodiester Phosphodiesterase (Glycerophosphocholine) | sn-Glycero-3-phosphocholine + H2O → Choline + Glycerol 3-phosphate + H+ | cytosol | 3.1.4.2, 3.1.4.46 | ERR2221397.contigs.RAST.CDS.1040 | -
glycerol-3-phosphate acyltransferase (C12:0) | Dodecanoyl-ACP (n-C12:0ACP) + Glycerol 3-phosphate → 1-acyl-sn-glycerol 3-phosphate(2-) + acyl carrier protein | cytosol | 2.3.1.15 | ERR2221397.contigs.RAST.CDS.1682 and ERR2221397.contigs.RAST.CDS.1791 | -
1-tetradecanoyl-sn-glycerol 3-phosphate O-acyltransferase (n-C12:0) | 1-acyl-sn-glycerol 3-phosphate(2-) + Dodecanoyl-ACP (n-C12:0ACP) → acyl carrier protein + 1,2-didodecanoyl-sn-glycerol 3-phosphate | cytosol | 2.3.1.51 | ERR2221397.contigs.RAST.CDS.1178 | -
Lysophospholipase L1 (2-acylglycerophosphotidate, n-C12:0) | 1-acyl-sn-glycerol 3-phosphate(2-) + H2O → laurate + Glycerol 3-phosphate + H+ | cytosol | 3.1.1.5 | ERR2221397.contigs.RAST.CDS.2180 | -
glycerol-3-phosphate acyltransferase (C14:0) | Glycerol 3-phosphate + Myristoyl-ACP (n-C14:0ACP) → 1-tetradecanoyl-sn-glycerol 3-phosphate + acyl carrier protein | cytosol | 2.3.1.15 | ERR2221397.contigs.RAST.CDS.1791 and ERR2221397.contigs.RAST.CDS.1682 | -
1-tetradecanoyl-sn-glycerol 3-phosphate O-acyltransferase (n-C14:0) | 1-tetradecanoyl-sn-glycerol 3-phosphate + Myristoyl-ACP (n-C14:0ACP) → acyl carrier protein + 1,2-ditetradecanoyl-sn-glycerol 3-phosphate | cytosol | 2.3.1.51 | ERR2221397.contigs.RAST.CDS.1178 | -
Lysophospholipase L1 (2-acylglycerophosphotidate, n-C14:0) | 1-tetradecanoyl-sn-glycerol 3-phosphate + H2O → Glycerol 3-phosphate + H+ + tetradecanoate (n-C14:0) | cytosol | 3.1.1.5 | ERR2221397.contigs.RAST.CDS.2180 | -
glycerol-3-phosphate acyltransferase (C14:1) | Glycerol 3-phosphate + cis-tetradec-7-enoyl-[acyl-carrier protein] (n-C14:1) → 1-tetradec-7-enoyl-sn-glycerol 3-phosphate + acyl carrier protein | cytosol | 2.3.1.15 | ERR2221397.contigs.RAST.CDS.1791 and ERR2221397.contigs.RAST.CDS.1682 | -
1-tetradec-7-enoyl-sn-glycerol 3-phosphate O-acyltransferase (n-C14:1) | 1-tetradec-7-enoyl-sn-glycerol 3-phosphate + cis-tetradec-7-enoyl-[acyl-carrier protein] (n-C14:1) → acyl carrier protein + 1,2-ditetradec-7-enoyl-sn-glycerol 3-phosphate | cytosol | 2.3.1.51 | ERR2221397.contigs.RAST.CDS.1178 | -
Lysophospholipase L1 (2-acylglycerophosphotidate, n-C14:1) | 1-tetradec-7-enoyl-sn-glycerol 3-phosphate + H2O → Glycerol 3-phosphate + H+ + tetradecenoate (n-C14:1) | cytosol | 3.1.1.5 | ERR2221397.contigs.RAST.CDS.2180 | -
glycerol-3-phosphate acyltransferase (C16:0) | Glycerol 3-phosphate + Palmitoyl-ACP (n-C16:0ACP) → 1-hexadecanoyl-sn-glycerol 3-phosphate + acyl carrier protein | cytosol | 2.3.1.15 | ERR2221397.contigs.RAST.CDS.1682 and ERR2221397.contigs.RAST.CDS.1791 | -
1-hexadecanoyl-sn-glycerol 3-phosphate O-acyltransferase (n-C16:0) | 1-hexadecanoyl-sn-glycerol 3-phosphate + Palmitoyl-ACP (n-C16:0ACP) → acyl carrier protein + 1,2-dihexadecanoyl-sn-glycerol 3-phosphate | cytosol | 2.3.1.51 | ERR2221397.contigs.RAST.CDS.1178 | -
Lysophospholipase L1 (2-acylglycerophosphotidate, n-C16:0) | 1-hexadecanoyl-sn-glycerol 3-phosphate + H2O → Glycerol 3-phosphate + H+ + Hexadecanoate (n-C16:0) | cytosol | 3.1.1.5 | ERR2221397.contigs.RAST.CDS.2180 | -
glycerol-3-phosphate acyltransferase (C16:1) | Glycerol 3-phosphate + cis-hexadec-9-enoyl-[acyl-carrier protein] (n-C16:1) → 1-hexadec-9-enoyl-sn-glycerol 3-phosphate + acyl carrier protein | cytosol | 2.3.1.15 | ERR2221397.contigs.RAST.CDS.1682 and ERR2221397.contigs.RAST.CDS.1791 | -
1-hexadec-7-enoyl-sn-glycerol 3-phosphate O-acyltransferase (n-C16:1) | 1-hexadec-9-enoyl-sn-glycerol 3-phosphate + cis-hexadec-9-enoyl-[acyl-carrier protein] (n-C16:1) → acyl carrier protein + 1,2-dihexadec-9-enoyl-sn-glycerol 3-phosphate | cytosol | 2.3.1.51 | ERR2221397.contigs.RAST.CDS.1178 | -
Lysophospholipase L1 (2-acylglycerophosphotidate, n-C16:1) | 1-hexadec-9-enoyl-sn-glycerol 3-phosphate + H2O → Glycerol 3-phosphate + H+ + Hexadecenoate (n-C16:1) | cytosol | 3.1.1.5 | ERR2221397.contigs.RAST.CDS.2180 | -
glycerol-3-phosphate acyltransferase (C18:0) | Glycerol 3-phosphate + Octadecanoyl-ACP (n-C18:0ACP) → 1-octadecanoyl-sn-glycerol 3-phosphate + acyl carrier protein | cytosol | 2.3.1.15 | ERR2221397.contigs.RAST.CDS.1682 and ERR2221397.contigs.RAST.CDS.1791 | -
1-octadecanoyl-sn-glycerol 3-phosphate O-acyltransferase (n-C18:0) | 1-octadecanoyl-sn-glycerol 3-phosphate + Octadecanoyl-ACP (n-C18:0ACP) → acyl carrier protein + 1,2-dioctadecanoyl-sn-glycerol 3-phosphate | cytosol | 2.3.1.51 | ERR2221397.contigs.RAST.CDS.1178 | -
Lysophospholipase L1 (2-acylglycerophosphotidate, n-C18:0) | 1-octadecanoyl-sn-glycerol 3-phosphate + H2O → Glycerol 3-phosphate + H+ + octadecanoate (n-C18:0) | cytosol | 3.1.1.5 | ERR2221397.contigs.RAST.CDS.2180 | -
glycerol-3-phosphate acyltransferase (C18:1) | Glycerol 3-phosphate + cis-octadec-11-enoyl-[acyl-carrier protein] (n-C18:1) → 1-octadec-11-enoyl-sn-glycerol 3-phosphate + acyl carrier protein | cytosol | 2.3.1.15 | ERR2221397.contigs.RAST.CDS.1682 and ERR2221397.contigs.RAST.CDS.1791 | -
1-octadec-7-enoyl-sn-glycerol 3-phosphate O-acyltransferase (n-C18:1) | 1-octadec-11-enoyl-sn-glycerol 3-phosphate + cis-octadec-11-enoyl-[acyl-carrier protein] (n-C18:1) → acyl carrier protein + 1,2-dioctadec-11-enoyl-sn-glycerol 3-phosphate | cytosol | 2.3.1.51 | ERR2221397.contigs.RAST.CDS.1178 | -
Lysophospholipase L1 (2-acylglycerophosphotidate, n-C18:1) | 1-octadec-11-enoyl-sn-glycerol 3-phosphate + H2O → Glycerol 3-phosphate + H+ + octadecenoate (n-C18:1) | cytosol | 3.1.1.5 | ERR2221397.contigs.RAST.CDS.2180 | -
glycerol-3-phosphate cytidylyltransferase | CTP + Glycerol 3-phosphate + H+ → CDPglycerol + Diphosphate | cytosol | 2.7.7.39 | - | -
Glycerol-3-Phosphate Dehydrogenase (NAD) | Glycerol 3-phosphate + NAD+ ⇌ Dihydroxyacetone phosphate + H+ + NADH | cytosol | 1.1.1.94 | ERR2221397.contigs.RAST.CDS.1790 | -
glycerol-3-phosphate dehydrogenase (NADP) | Glycerol 3-phosphate + NADP+ → Dihydroxyacetone phosphate + H+ + NADPH | cytosol | 1.1.1.94 | ERR2221397.contigs.RAST.CDS.1790 | -
anteisoheptadecanoyl-Diacylglycerol kinase | 1,2-Dianteisoheptadecanoyl-sn-glycerol + ATP → ADP + H+ + 1,2-dianteisoheptadecanoyl-sn-glycerol 3-phosphate (14-methyl-hexadecanoyl, anteiso-C17) | cytosol | 2.7.1.107 | ERR2221397.contigs.RAST.CDS.2271 | -
anteisopentadecanoyl-Diacylglycerol kinase | 1,2-Dianteisopentadecanoyl-sn-glycerol + ATP → ADP + H+ + 1,2-dianteisopentadecanoyl-sn-glycerol 3-phosphate (12-methyl-tetradecanoyl, anteiso-C15) | cytosol | 2.7.1.107 | ERR2221397.contigs.RAST.CDS.2271 | -
isoheptadecanoyl-Diacylglycerol kinase | 1,2-Diisoheptadecanoyl-sn-glycerol + ATP → ADP + H+ + 1,2-diisoheptadecanoyl-sn-glycerol 3-phosphate (15-methyl-hexadecanoyl, iso-C17) | cytosol | 2.7.1.107 | ERR2221397.contigs.RAST.CDS.2271 | -
isohexadecanoyl-Diacylglycerol kinase | 1,2-Diisohexadecanoyl-sn-glycerol + ATP → ADP + H+ + 1,2-diisohexadecanoyl-sn-glycerol 3-phosphate (14-methyl-pentadecanoyl, iso-C16) | cytosol | 2.7.1.107 | ERR2221397.contigs.RAST.CDS.2271 | -
isopentadecanoyl-Diacylglycerol kinase | 1,2-Diisopentadecanoyl-sn-glycerol + ATP → ADP + H+ + 1,2-diisopentadecanoyl-sn-glycerol 3-phosphate (13-methyl-tetradecanoyl, iso-C15) | cytosol | 2.7.1.107 | ERR2221397.contigs.RAST.CDS.2271 | -
isotetradecanoyl-Diacylglycerol kinase | 1,2-Diisotetradecanoyl-sn-glycerol + ATP → ADP + H+ + 1,2-diisotetradecanoyl-sn-glycerol 3-phosphate (12-methyl-tridecanoyl, iso-C14) | cytosol | 2.7.1.107 | ERR2221397.contigs.RAST.CDS.2271 | -
Lysophospholipase L1 (2-acylglycerophosphoethanolamine, n-C12:0) | 1-Acyl-sn-glycero-3-phosphoethanolamine (n-C12:0) + H2O → laurate + sn-Glycero-3-phosphoethanolamine + H+ | cytosol | 3.1.1.5 | ERR2221397.contigs.RAST.CDS.2180 | -
Glycerophosphodiester phosphodiesterase (Glycerophosphoethanolamine) | sn-Glycero-3-phosphoethanolamine + H2O → Ethanolamine + Glycerol 3-phosphate + H+ | cytosol | 3.1.4.46 | ERR2221397.contigs.RAST.CDS.1040 | -
Lysophospholipase L1 (2-acylglycerophosphoethanolamine, n-C14:0) | 1-Acyl-sn-glycero-3-phosphoethanolamine (n-C14:0) + H2O → sn-Glycero-3-phosphoethanolamine + H+ + tetradecanoate (n-C14:0) | cytosol | 3.1.1.5 | ERR2221397.contigs.RAST.CDS.2180 | -
Lysophospholipase L1 (2-acylglycerophosphoethanolamine, n-C14:1) | 1-Acyl-sn-glycero-3-phosphoethanolamine (n-C14:1) + H2O → sn-Glycero-3-phosphoethanolamine + H+ + tetradecenoate (n-C14:1) | cytosol | 3.1.1.5 | ERR2221397.contigs.RAST.CDS.2180 | -
Lysophospholipase L1 (2-acylglycerophosphoethanolamine, n-C16:0) | 1-Acyl-sn-glycero-3-phosphoethanolamine (n-C16:0) + H2O → sn-Glycero-3-phosphoethanolamine + H+ + Hexadecanoate (n-C16:0) | cytosol | 3.1.1.5 | ERR2221397.contigs.RAST.CDS.2180 | -
Lysophospholipase L1 (2-acylglycerophosphoethanolamine, n-C16:1) | 1-Acyl-sn-glycero-3-phosphoethanolamine (n-C16:1) + H2O → sn-Glycero-3-phosphoethanolamine + H+ + Hexadecenoate (n-C16:1) | cytosol | 3.1.1.5 | ERR2221397.contigs.RAST.CDS.2180 | -
Lysophospholipase L1 (2-acylglycerophosphoethanolamine, n-C18:0) | 1-Acyl-sn-glycero-3-phosphoethanolamine (n-C18:0) + H2O → sn-Glycero-3-phosphoethanolamine + H+ + octadecanoate (n-C18:0) | cytosol | 3.1.1.5 | ERR2221397.contigs.RAST.CDS.2180 | -
Lysophospholipase L1 (2-acylglycerophosphoethanolamine, n-C18:1) | 1-Acyl-sn-glycero-3-phosphoethanolamine (n-C18:1) + H2O → sn-Glycero-3-phosphoethanolamine + H+ + octadecenoate (n-C18:1) | cytosol | 3.1.1.5 | ERR2221397.contigs.RAST.CDS.2180 | -
Lysophospholipase L1 (2-acylglycerophosphoglycerol, n-C12:0) | 1-Acyl-sn-glycero-3-phosphoglycerol (n-C12:0) + H2O → laurate + Glycerophosphoglycerol + H+ | cytosol | 3.1.1.5 | ERR2221397.contigs.RAST.CDS.2180 | -
Glycerophosphodiester phosphodiesterase (Glycerophosphoglycerol) | Glycerophosphoglycerol + H2O → Glycerol 3-phosphate + Glycerol + H+ | cytosol | 3.1.4.46 | ERR2221397.contigs.RAST.CDS.1040 | -
Lysophospholipase L1 (2-acylglycerophosphoglycerol, n-C14:0) | 1-Acyl-sn-glycero-3-phosphoglycerol (n-C14:0) + H2O → Glycerophosphoglycerol + H+ + tetradecanoate (n-C14:0) | cytosol | 3.1.1.5 | ERR2221397.contigs.RAST.CDS.2180 | -
Lysophospholipase L1 (2-acylglycerophosphoglycerol, n-C14:1) | 1-Acyl-sn-glycero-3-phosphoglycerol (n-C14:1) + H2O → Glycerophosphoglycerol + H+ + tetradecenoate (n-C14:1) | cytosol | 3.1.1.5 | ERR2221397.contigs.RAST.CDS.2180 | -
Lysophospholipase L1 (2-acylglycerophosphoglycerol, n-C16:0) | 1-Acyl-sn-glycero-3-phosphoglycerol (n-C16:0) + H2O → Glycerophosphoglycerol + H+ + Hexadecanoate (n-C16:0) | cytosol | 3.1.1.5 | ERR2221397.contigs.RAST.CDS.2180 | -
Lysophospholipase L1 (2-acylglycerophosphoglycerol, n-C16:1) | 1-Acyl-sn-glycero-3-phosphoglycerol (n-C16:1) + H2O → Glycerophosphoglycerol + H+ + Hexadecenoate (n-C16:1) | cytosol | 3.1.1.5 | ERR2221397.contigs.RAST.CDS.2180 | -
Lysophospholipase L1 (2-acylglycerophosphoglycerol, n-C18:0) | 1-Acyl-sn-glycero-3-phosphoglycerol (n-C18:0) + H2O → Glycerophosphoglycerol + H+ + octadecanoate (n-C18:0) | cytosol | 3.1.1.5 | ERR2221397.contigs.RAST.CDS.2180 | -
Lysophospholipase L1 (2-acylglycerophosphoglycerol, n-C18:1) | 1-Acyl-sn-glycero-3-phosphoglycerol (n-C18:1) + H2O → Glycerophosphoglycerol + H+ + octadecenoate (n-C18:1) | cytosol | 3.1.1.5 | ERR2221397.contigs.RAST.CDS.2180 | -
Lysophospholipase L2 (2-acylglycerophosphotidate, n-C12:0) | 2-dodecanoyl-sn-glycerol 3-phosphate + H2O → laurate + Glycerol 3-phosphate + 2 H+ | cytosol | 3.1.1.5 | ERR2221397.contigs.RAST.CDS.2180 | -
Lysophospholipase L2 (2-acylglycerophosphotidate, n-C14:0) | 2-tetradecanoyl-sn-glycerol 3-phosphate + H2O → Glycerol 3-phosphate + 2 H+ + tetradecanoate (n-C14:0) | cytosol | 3.1.1.5 | ERR2221397.contigs.RAST.CDS.2180 | -
Lysophospholipase L2 (2-acylglycerophosphotidate, n-C14:1) | 2-tetradec-7-enoyl-sn-glycerol 3-phosphate + H2O → Glycerol 3-phosphate + 2 H+ + tetradecenoate (n-C14:1) | cytosol | 3.1.1.5 | ERR2221397.contigs.RAST.CDS.2180 | -
Lysophospholipase L2 (2-acylglycerophosphotidate, n-C16:0) | 2-hexadecanoyl-sn-glycerol 3-phosphate + H2O → Glycerol 3-phosphate + 2 H+ + Hexadecanoate (n-C16:0) | cytosol | 3.1.1.5 | ERR2221397.contigs.RAST.CDS.2180 | -
Lysophospholipase L2 (2-acylglycerophosphotidate, n-C16:1) | 2-hexadec-9-enoyl-sn-glycerol 3-phosphate + H2O → Glycerol 3-phosphate + 2 H+ + Hexadecenoate (n-C16:1) | cytosol | 3.1.1.5 | ERR2221397.contigs.RAST.CDS.2180 | -
Lysophospholipase L2 (2-acylglycerophosphotidate, n-C18:0) | 2-octadecanoyl-sn-glycerol 3-phosphate + H2O → Glycerol 3-phosphate + 2 H+ + octadecanoate (n-C18:0) | cytosol | 3.1.1.5 | ERR2221397.contigs.RAST.CDS.2180 | -
Lysophospholipase L2 (2-acylglycerophosphotidate, n-C18:1) | 2-octadec-11-enoyl-sn-glycerol 3-phosphate + H2O → Glycerol 3-phosphate + 2 H+ + octadecenoate (n-C18:1) | cytosol | 3.1.1.5 | ERR2221397.contigs.RAST.CDS.2180 | -
Lysophospholipase L2 (2-acylglycerophosphoethanolamine, n-C12:0) | 2-Acyl-sn-glycero-3-phosphoethanolamine (n-C12:0) + H2O → laurate + sn-Glycero-3-phosphoethanolamine + H+ | cytosol | 3.1.1.5 | ERR2221397.contigs.RAST.CDS.2180 | -
Lysophospholipase L2 (2-acylglycerophosphoethanolamine, n-C14:0) | 2-Acyl-sn-glycero-3-phosphoethanolamine (n-C14:0) + H2O → sn-Glycero-3-phosphoethanolamine + H+ + tetradecanoate (n-C14:0) | cytosol | 3.1.1.5 | ERR2221397.contigs.RAST.CDS.2180 | -
Lysophospholipase L2 (2-acylglycerophosphoethanolamine, n-C14:1) | 2-Acyl-sn-glycero-3-phosphoethanolamine (n-C14:1) + H2O → sn-Glycero-3-phosphoethanolamine + H+ + tetradecenoate (n-C14:1) | cytosol | 3.1.1.5 | ERR2221397.contigs.RAST.CDS.2180 | -
Lysophospholipase L2 (2-acylglycerophosphoethanolamine, n-C16:0) | 2-Acyl-sn-glycero-3-phosphoethanolamine (n-C16:0) + H2O → sn-Glycero-3-phosphoethanolamine + H+ + Hexadecanoate (n-C16:0) | cytosol | 3.1.1.5 | ERR2221397.contigs.RAST.CDS.2180 | -
Lysophospholipase L2 (2-acylglycerophosphoethanolamine, n-C16:1) | 2-Acyl-sn-glycero-3-phosphoethanolamine (n-C16:1) + H2O → sn-Glycero-3-phosphoethanolamine + H+ + Hexadecenoate (n-C16:1) | cytosol | 3.1.1.5 | ERR2221397.contigs.RAST.CDS.2180 | -
Lysophospholipase L2 (2-acylglycerophosphoethanolamine, n-C18:0) | 2-Acyl-sn-glycero-3-phosphoethanolamine (n-C18:0) + H2O → sn-Glycero-3-phosphoethanolamine + H+ + octadecanoate (n-C18:0) | cytosol | 3.1.1.5 | ERR2221397.contigs.RAST.CDS.2180 | -
Lysophospholipase L2 (2-acylglycerophosphoethanolamine, n-C18:1) | 2-Acyl-sn-glycero-3-phosphoethanolamine (n-C18:1) + H2O → sn-Glycero-3-phosphoethanolamine + H+ + octadecenoate (n-C18:1) | cytosol | 3.1.1.5 | ERR2221397.contigs.RAST.CDS.2180 | -
Lysophospholipase L2 (2-acylglycerophosphoglycerol, n-C12:0) | 2-Acyl-sn-glycero-3-phosphoglycerol (n-C12:0) + H2O → laurate + Glycerophosphoglycerol + H+ | cytosol | 3.1.1.5 | ERR2221397.contigs.RAST.CDS.2180 | -
Lysophospholipase L2 (2-acylglycerophosphoglycerol, n-C14:0) | 2-Acyl-sn-glycero-3-phosphoglycerol (n-C14:0) + H2O → Glycerophosphoglycerol + H+ + tetradecanoate (n-C14:0) | cytosol | 3.1.1.5 | ERR2221397.contigs.RAST.CDS.2180 | -
Lysophospholipase L2 (2-acylglycerophosphoglycerol, n-C14:1) | 2-Acyl-sn-glycero-3-phosphoglycerol (n-C14:1) + H2O → Glycerophosphoglycerol + H+ + tetradecenoate (n-C14:1) | cytosol | 3.1.1.5 | ERR2221397.contigs.RAST.CDS.2180 | -
Lysophospholipase L2 (2-acylglycerophosphoglycerol, n-C16:0) | 2-Acyl-sn-glycero-3-phosphoglycerol (n-C16:0) + H2O → Glycerophosphoglycerol + H+ + Hexadecanoate (n-C16:0) | cytosol | 3.1.1.5 | ERR2221397.contigs.RAST.CDS.2180 | -
Lysophospholipase L2 (2-acylglycerophosphoglycerol, n-C16:1) | 2-Acyl-sn-glycero-3-phosphoglycerol (n-C16:1) + H2O → Glycerophosphoglycerol + H+ + Hexadecenoate (n-C16:1) | cytosol | 3.1.1.5 | ERR2221397.contigs.RAST.CDS.2180 | -
Lysophospholipase L2 (2-acylglycerophosphoglycerol, n-C18:0) | 2-Acyl-sn-glycero-3-phosphoglycerol (n-C18:0) + H2O → Glycerophosphoglycerol + H+ + octadecanoate (n-C18:0) | cytosol | 3.1.1.5 | ERR2221397.contigs.RAST.CDS.2180 | -
Lysophospholipase L2 (2-acylglycerophosphoglycerol, n-C18:1) | 2-Acyl-sn-glycero-3-phosphoglycerol (n-C18:1) + H2O → Glycerophosphoglycerol + H+ + octadecenoate (n-C18:1) | cytosol | 3.1.1.5 | ERR2221397.contigs.RAST.CDS.2180 | -

Subsystem: Glycerophospholipid metabolism